Generic genome-scale metabolic model of Homo sapiens (QuantitativeBiology/ai-hackathon-humangem): Inositol phosphate metabolism
Organism: Homo sapiens
93 reactions and 99 genes.

1. Phosphatidylinositol 4-Phosphate 3-Kinase, Endoplasmic Reticulum, EC 2.7.1.68
   1-phosphatidyl-1D-myo-inositol-4-phosphate + ATP → 1-phosphatidyl-1D-myo-inositol-3,4-bisphosphate + ADP + H+  (endoplasmic reticulum)
   Genes: PIK3C2B
   Evidence: PMID 9830063

2. 5-Diphosphoinositol pentakisphosphate diphosphohydrolase, EC 2.7.4.21
   5-pp-inspP5 + H2O → H+ + myo-inositol-hexakisphosphate + Pi  (nucleus)
   Genes: IP6K2 or PPIP5K2 or IP6K3 or PPIP5K1 or IP6K1

3. ATP:1D-myo-inositol-1,3,4,6-tetrakisphosphate 5-phosphotransferase, EC 2.7.1.151
   1D-myo-inositol-1,3,4,6-tetrakisphosphate + ATP → 1D-myo-inositol-1,3,4,5,6-pentakisphosphate + ADP + H+  (nucleus)
   Genes: IPMK

4. inositol-hexakisphosphate 5-kinase, EC 2.7.4.21
   1D-myo-inositol-bisdiphosphate-tetrakisphosphate + 2 H2O → 1D-myo-inositol-1,3,4,5,6-pentakisphosphate + H+ + Pi + PPi  (nucleus)
   Genes: IP6K2 or PPIP5K2 or IP6K3 or PPIP5K1 or IP6K1

5. phosphoinositide phospholipase C (PI pool), EC 3.1.4.11
   H2O + PI pool → 1,2-diacylglycerol-LD-PI pool + H+ + inositol-1-phosphate  (cytosol)
   Genes: PLCB4 or PLCH1 or PLCD4 or PLCG1 or PLCB2 or PLCE1 or PLCZ1 or PLCH2 or PLCB3 or PLCD3 or PLCB1 or PLCD1 or PLCG2 or PLCXD2
   Evidence: PMID 11509606, 7356635

6. inositol-3-phosphate synthase (inositol-1-phosphate), EC 5.5.1.4
   inositol-1-phosphate → glucose-6-phosphate  (cytosol)
   Genes: ISYNA1
   Evidence: PMID 12941308

7. 1D-myo-inositol-3-phosphate lyase (isomerizing), EC 5.5.1.4
   glucose-6-phosphate → 1D-myo-inositol-3-phosphate  (cytosol)
   Genes: ISYNA1

8. 1D-myo-inositol 3-phosphate phosphohydrolase, EC 3.1.3.25
   1D-myo-inositol-3-phosphate + H2O → inositol + Pi  (cytosol)
   Genes: IMPA1 or IMPA2

9. myo-Inositol:oxygen oxidoreductase, EC 1.13.99.1
   inositol + O2 → glucuronate + H+ + H2O  (cytosol)
   Genes: MIOX
   Evidence: PMID 15504367, 2226462, 6822903

10. 1D-myo-inositol 1-phosphate phosphohydrolase, EC 3.1.3.25
   H2O + inositol-1-phosphate → inositol + Pi  (cytosol)
   Genes: IMPA1 or IMPA2
   Evidence: PMID 1319157, 2829849, 2906139, 2999094

11. ATP:1-phosphatidyl-1D-myo-inositol 3-phosphotransferase, EC 2.7.1.137
   ATP + PI pool → 1-phosphatidyl-1D-myo-inositol-3-phosphate + ADP + H+  (cytosol)
   Genes: PIK3C3

12. 1-Phosphatidyl-1D-myo-inositol 3-phosphate 3-phosphohydrolase, EC 3.1.3.64
   1-phosphatidyl-1D-myo-inositol-3-phosphate + H2O → PI pool + Pi  (cytosol)
   Genes: MTMR12 or MTM1
   Evidence: PMID 7556092

13. ATP:1-Phosphatidyl-1D-myo-inositol 4-phosphotransferase, EC 2.7.1.67
   ATP + PI pool → 1-phosphatidyl-1D-myo-inositol-4-phosphate + ADP + H+  (cytosol)
   Genes: PI4K2B or PI4KB or PI4K2A or PI4KA
   Evidence: PMID 7556092

14. ATP:1-Phosphatidyl-1D-myo-inositol 4-phosphotransferase, EC 3.1.3.-
   1-phosphatidyl-1D-myo-inositol-4-phosphate + H2O → PI pool + Pi  (cytosol)
   Genes: MTMR1 or MTMR2 or MTMR8 or TNS2 or NT5DC3 or FIG4 or CTDSPL2 or PTPRQ or MTMR6 or INPPL1 or PMPCA or INPP5F or SACM1L
   Evidence: PMID 7556092

15. 1-phosphatidylinositol-4-phosphate 5-kinase (PI pool), EC 2.7.1.68
   ATP + PI pool → 1-phosphatidyl-1D-myo-inositol-5-phosphate + ADP + H+  (cytosol)
   Genes: PIP5K1B or PIP5K1A or PIP5KL1 or PIP5K1C
   Evidence: PMID 9211928, 10231032, 11493657, 10358929

16. ATP:1-phosphatidyl-1D-myo-inositol-5-phosphate 4-phosphotransferase, EC 2.7.1.149
   1-phosphatidyl-1D-myo-inositol-5-phosphate + ATP → ADP + H+ + phosphatidylinositol-4,5-bisphosphate  (cytosol)
   Genes: PIP4K2A or PIP4K2C or PIP4K2B
   Evidence: PMID 9356448, 7567999, 11756679, 9295334, 7567999, 11756679, 9356448, 7556092

17. Phosphatidyl-myo-inositol-4,5-bisphosphate 4-phosphohydrolase, EC 3.1.3.36
   H2O + phosphatidylinositol-4,5-bisphosphate → 1-phosphatidyl-1D-myo-inositol-4-phosphate + Pi  (cytosol)
   Genes: SYNJ2 or OCRL or INPP5E or SYNJ1 or INPP5B

18. ATP:1-phosphatidyl-1D-myo-inositol-4-phosphate 3-phosphotransferase, EC 2.7.1.154
   1-phosphatidyl-1D-myo-inositol-4-phosphate + ATP → 1-phosphatidyl-1D-myo-inositol-3,4-bisphosphate + ADP + H+  (cytosol)
   Genes: (PIK3C2A and PIK3C2B) or PIK3C2G or PIK3R5

19. 1-phosphatidyl-1D-myo-inositol-3,4-bisphosphate 4-phosphohydrolase, EC 3.1.3.66
   1-phosphatidyl-1D-myo-inositol-3,4-bisphosphate + H2O → 1-phosphatidyl-1D-myo-inositol-3-phosphate + Pi  (cytosol)
   Genes: INPP4A or INPP4B

20. ATP:1-phosphatidyl-1D-myo-inositol-3-phosphate 5-phosphotransferase, EC 2.7.1.150
   1-phosphatidyl-1D-myo-inositol-3-phosphate + ATP → 1-phosphatidyl-myo-inositol-3,5-bisphosphate + ADP + H+  (cytosol)
   Genes: PIKFYVE
   Evidence: PMID 9211928, 10231032, 11493657, 10358929

21. 1-phosphatidyl-myo-inositol-3,5-bisphosphate hydrolysis, EC 3.1.3.-
   1-phosphatidyl-myo-inositol-3,5-bisphosphate + H2O → 1-phosphatidyl-1D-myo-inositol-3-phosphate + Pi  (cytosol)
   Genes: MTMR7 or MTMR1 or MTMR2 or MTMR8 or TNS2 or NT5DC3 or FIG4 or SGPP1 or CTDSPL2 or PTPRQ or MTMR6 or DUSP11 or MTMR14 or INPPL1 or PMPCA or INPP5F or ASB12 or PLPP6 or SACM1L or MDP1

22. 1-phosphatidylinositol-4-phosphate 5-kinase, EC 2.7.1.68
   1-phosphatidyl-1D-myo-inositol-3-phosphate + ATP → 1-phosphatidyl-1D-myo-inositol-3,4-bisphosphate + ADP + H+  (cytosol)
   Genes: PIP5K1B or PIP5K1A or PIP5KL1 or PIP5K1C

23. 1-Phosphatidyl-1D-myo-inositol 3,4-bisphosphate 3-phosphohydrolase, EC 3.1.3.67
   1-phosphatidyl-1D-myo-inositol-3,4-bisphosphate + H2O → 1-phosphatidyl-1D-myo-inositol-4-phosphate + Pi  (cytosol)
   Genes: TPTE2 or PTEN

24. ATP:1-phosphatidyl-1D-myo-inositol-4-phosphate 5-phosphotransferase, EC 2.7.1.68
   1-phosphatidyl-1D-myo-inositol-4-phosphate + ATP → ADP + H+ + phosphatidylinositol-4,5-bisphosphate  (cytosol)
   Genes: PIP5K1B or PIP5K1A or PIP5KL1 or PIP5K1C

25. 1-phosphatidyl-1D-myo-inositol-4,5-bisphosphate 4-phosphohydrolase, EC 3.1.3.78
   H2O + phosphatidylinositol-4,5-bisphosphate → 1-phosphatidyl-1D-myo-inositol-5-phosphate + Pi  (cytosol)
   Genes: PIP4P2 or PIP4P1

26. phosphatidylinositol-3,4,5-trisphosphate 3-phosphatase, EC 3.1.3.67
   1-phosphatidyl-1D-myo-inositol-5-phosphate + H2O → PI pool + Pi  (cytosol)
   Genes: TPTE2 or PTEN
   Evidence: PMID 7556092, 9367831

27. phosphatidylinositol 3-kinase (1-phosphatidyl-1D-myo-inositol-5-phosphate), EC 2.7.1.137
   1-phosphatidyl-1D-myo-inositol-5-phosphate + ATP → 1-phosphatidyl-myo-inositol-3,5-bisphosphate + ADP + H+  (cytosol)
   Genes: PIK3C3
   Evidence: PMID 9211928, 9043658, 11493657, 10358929

28. phosphatidylinositol 3-kinase (1-phosphatidyl-1D-myo-inositol-5-phosphate), EC 2.7.1.137
   1-phosphatidyl-1D-myo-inositol-5-phosphate + ATP → ADP + H+ + phosphatidylinositol-3,5-bisphosphate  (cytosol)
   Genes: PIK3C3

29. phosphatidylinositol-3,5-bisphosphate hydrolysis, EC 3.1.3.-
   H2O + phosphatidylinositol-3,5-bisphosphate → 1-phosphatidyl-1D-myo-inositol-5-phosphate + Pi  (cytosol)
   Genes: MTMR7 or PHPT1 or MTMR1 or MTMR2 or MTMR8 or TNS2 or NT5DC3 or FIG4 or NT5C or CTDSPL2 or PTPRQ or MTMR6 or MTMR14 or INPPL1 or PMPCA or INPP5F or NT5M or PLPP6 or SACM1L or MDP1
   Evidence: PMID 7556092

30. 1-phosphatidylinositol-4-phosphate 5-kinase, EC 2.7.1.68
   ATP + phosphatidylinositol-3,5-bisphosphate → ADP + H+ + phosphatidylinositol-3,4,5-trisphosphate  (cytosol)
   Genes: PIP5K1A or PIP5KL1 or PIP5K1C
   Evidence: PMID 9211928, 10231032, 11493657, 10358929

31. Phosphatidylinositol-3,4,5-trisphosphate 3-phosphohydrolase, EC 3.1.3.67
   H2O + phosphatidylinositol-3,4,5-trisphosphate → phosphatidylinositol-4,5-bisphosphate + Pi  (cytosol)
   Genes: TPTE2 or PTEN

32. ATP:1-phosphatidyl-1D-myo-inositol-4,5-bisphosphate 3-phosphotransferase, EC 2.7.1.153
   ATP + phosphatidylinositol-4,5-bisphosphate → ADP + H+ + phosphatidylinositol-3,4,5-trisphosphate  (cytosol)
   Genes: (PIK3CA and PIK3R1) or PIK3CB or PIK3R2 or PIK3CG or PIK3R3 or PIK3R5 or PIK3CD

33. 1-phosphatidyl-1D-myo-inositol-3,4,5-trisphosphate 5-phosphohydrolase, EC 3.1.3.-
   H2O + phosphatidylinositol-3,4,5-trisphosphate → 1-phosphatidyl-1D-myo-inositol-3,4-bisphosphate + Pi  (cytosol)
   Genes: MTMR7 or MTMR2 or MTMR8 or TNS2 or NT5DC3 or FIG4 or CTDSPL2 or PTPRQ or MTMR6 or INPPL1 or INPP5F or ASB12 or PLPP6 or SACM1L or MDP1
   Evidence: PMID 7556092

34. 1-phosphatidylinositol-4-phosphate 5-kinase, EC 2.7.1.68
   1-phosphatidyl-1D-myo-inositol-3,4-bisphosphate + ATP → ADP + H+ + phosphatidylinositol-3,4,5-trisphosphate  (cytosol)
   Genes: PIP5K1B or PIP5K1A or PIP5KL1 or PIP5K1C
   Evidence: PMID 9211928, 10231032, 11493657, 10358929

35. phosphatidylinositol-3,4,5-trisphosphate 3-phosphatase, EC 3.1.3.67
   H2O + phosphatidylinositol-3,4,5-trisphosphate → phosphatidylinositol-3,5-bisphosphate + Pi  (cytosol)
   Genes: TPTE2 or PTEN
   Evidence: PMID 7556092

36. 1-Phosphatidyl-1D-myo-inositol-4,5-bisphosphate inositoltrisphosphohydrolase, EC 3.1.4.11
   H2O + phosphatidylinositol-4,5-bisphosphate → 1,2-diacylglycerol-LD-PI pool + D-myo-inositol-1,4,5-trisphosphate + H+  (cytosol)
   Genes: PLCB4 or PLCH1 or PLCD4 or PLCG1 or PLCB2 or PLCE1 or PLCZ1 or PLCH2 or PLCB3 or PLCD3 or PLCB1 or PLCD1 or PLCG2 or PLCXD2

37. D-myo-Inositol-1,4,5-trisphosphate 5-phosphohydrolase, EC 3.1.3.56
   D-myo-inositol-1,4,5-trisphosphate + H2O → 1D-myo-inositol-1,4-bisphosphate + Pi  (cytosol)
   Genes: INPP5A or INPP5K or INPP5J

38. D-myo-Inositol-1,4-bisphosphate 1-phosphohydrolase, EC 3.1.3.57
   1D-myo-inositol-1,4-bisphosphate + H2O → 1D-myo-inositol-4-phosphate + Pi  (cytosol)
   Genes: INPP1

39. 1D-myo-inositol 4-phosphate phosphohydrolase, EC 3.1.3.25
   1D-myo-inositol-4-phosphate + H2O → inositol + Pi  (cytosol)
   Genes: IMPA1 or IMPA2

40. 1D-myo-inositol-1,4-bisphosphate hydrolysis
   1D-myo-inositol-1,4-bisphosphate + H2O → inositol-1-phosphate + Pi  (cytosol)

41. ATP:1D-myo-inositol-1,4,5-trisphosphate 3-phosphotransferase, EC 2.7.1.127
   ATP + D-myo-inositol-1,4,5-trisphosphate → 1D-myo-inositol-1,3,4,5-tetrakisphosphate + ADP + H+  (cytosol)
   Genes: ITPKC or ITPKA or ITPKB

42. D-myo-Inositol 1,3,4,5-tetrakisphosphate 3-phosphohydrolase, EC 3.1.3.62
   1D-myo-inositol-1,3,4,5-tetrakisphosphate + H2O → D-myo-inositol-1,4,5-trisphosphate + Pi  (cytosol)
   Genes: MINPP1

43. ATP:1D-myo-inositol-1,4,5-trisphosphate 6-phosphotransferase, EC 2.7.1.151
   ATP + D-myo-inositol-1,4,5-trisphosphate → 1D-myo-inositol-1,4,5,6-tetrakisphosphate + ADP + H+  (cytosol)
   Genes: IPMK

44. ATP:1D-myo-inositol-1,4,5,6-tetrakisphosphate 3-phosphotransferase, EC 2.7.1.151
   1D-myo-inositol-1,4,5,6-tetrakisphosphate + ATP → 1D-myo-inositol-1,3,4,5,6-pentakisphosphate + ADP + H+  (cytosol)
   Genes: IPMK

45. ATP:1D-myo-inositol-3,4,5,6-tetrakisphosphate 1-phosphotransferase, EC 2.7.1.134
   1D-myo-inositol-1,3,4,5,6-pentakisphosphate + ADP + H+ ⇌ 1D-myo-inositol-3,4,5,6-tetrakisphosphate + ATP  (cytosol)
   Genes: ITPK1

46. ATP:1D-myo-inositol 1,3,4,5,6-pentakisphosphate 2-phosphotransferase, EC 2.7.1.158
   1D-myo-inositol-1,3,4,5,6-pentakisphosphate + ATP → ADP + H+ + myo-inositol-hexakisphosphate  (cytosol)
   Genes: IPPK

47. ATP:1D-myo-inositol-hexakisphosphate 5-phosphotransferase, EC 2.7.4.21
   ATP + myo-inositol-hexakisphosphate → 5-pp-inspP5 + ADP  (cytosol)
   Genes: IP6K2 or PPIP5K2 or IP6K3 or PPIP5K1 or IP6K1

48. 5-Diphosphoinositol pentakisphosphate diphosphohydrolase, EC 3.6.1.52
   5-pp-inspP5 + H2O → H+ + myo-inositol-hexakisphosphate + Pi  (cytosol)
   Genes: NUDT10 or NUDT4 or NUDT11 or NUDT3

49. ATP:1D-myo-inositol-5-diphosphate-pentakisphosphate phosphotransferase, EC 2.7.4.24
   5-pp-inspP5 + ATP → 1D-myo-inositol-bisdiphosphate-tetrakisphosphate + ADP  (cytosol)
   Genes: PPIP5K2 or PPIP5K1

50. inositol-hexakisphosphate 5-kinase, EC 2.7.4.21
   1D-myo-inositol-bisdiphosphate-tetrakisphosphate + 2 H2O → 1D-myo-inositol-1,3,4,5,6-pentakisphosphate + H+ + Pi + PPi  (cytosol)
   Genes: IP6K2 or PPIP5K2 or IP6K3 or PPIP5K1 or IP6K1

51. inositol polyphosphate multikinase (1D-myo-inositol-1,3,4,5,6-pentakisphosphate), EC 2.7.1.-
   1D-myo-inositol-1,3,4,5,6-pentakisphosphate + H2O → 1D-myo-inositol-1,4,5,6-tetrakisphosphate + Pi  (cytosol)
   Genes: IPMK

52. 1D-myo-inositol-1,4,5,6-tetrakisphosphate hydrolysis
   1D-myo-inositol-1,4,5,6-tetrakisphosphate + H2O → D-myo-inositol-1,4,5-trisphosphate + Pi  (cytosol)

53. D-myo-Inositol 1,3,4,5-tetrakisphosphate 5-phosphohydrolase, EC 3.1.3.56, 3.1.3.86
   1D-myo-inositol-1,3,4,5-tetrakisphosphate + H2O → 1D-myo-inositol-1,3,4-trisphosphate + Pi  (cytosol)
   Genes: INPP5A or INPP5K or INPP5D or INPP5J

54. ATP:1D-myo-inositol-1,3,4-trisphosphate 5-phosphotransferase, EC 2.7.1.159
   1D-myo-inositol-1,3,4-trisphosphate + ATP → 1D-myo-inositol-1,3,4,5-tetrakisphosphate + ADP + H+  (cytosol)
   Genes: ITPK1

55. ATP:1D-myo-inositol-1,3,4-trisphosphate 6-phosphotransferase, EC 2.7.1.159
   1D-myo-inositol-1,3,4-trisphosphate + ATP → 1D-myo-inositol-1,3,4,6-tetrakisphosphate + ADP + H+  (cytosol)
   Genes: ITPK1

56. ATP:1D-myo-inositol-1,3,4,6-tetrakisphosphate 5-phosphotransferase, EC 2.7.1.140
   1D-myo-inositol-1,3,4,6-tetrakisphosphate + ATP → 1D-myo-inositol-1,3,4,5,6-pentakisphosphate + ADP + H+  (cytosol)
   Genes: IPMK

57. D-myo-Inositol 1,3,4-trisphosphate 1-phosphohydrolase, EC 3.1.3.57
   1D-myo-inositol-1,3,4-trisphosphate + H2O → 1D-myo-inositol-3,4-bisphosphate + Pi  (cytosol)
   Genes: INPP1

58. D-myo-Inositol-3,4-bisphosphate 4-phosphohydrolase, EC 3.1.3.66
   1D-myo-inositol-3,4-bisphosphate + H2O → 1D-myo-inositol-3-phosphate + Pi  (cytosol)
   Genes: INPP4A or INPP4B

59. 1D-myo-inositol-1,3,4-trisphosphate hydrolysis
   1D-myo-inositol-1,3,4-trisphosphate + H2O → inositol-1,3-bisphosphate + Pi  (cytosol)

60. D-myo-Inositol-1,3-bisphosphate 3-phosphohydrolase, EC 3.1.3.64
   H2O + inositol-1,3-bisphosphate → inositol-1-phosphate + Pi  (cytosol)
   Genes: MTM1

61. phosphoinositide phospholipase C (1-phosphatidyl-1D-myo-inositol-4-phosphate), EC 3.1.4.11
   1-phosphatidyl-1D-myo-inositol-4-phosphate + H2O → 1,2-diacylglycerol-LD-PI pool + 1D-myo-inositol-1,4-bisphosphate + H+  (cytosol)
   Genes: PLCB4 or PLCH1 or PLCD4 or PLCG1 or PLCB2 or PLCE1 or PLCZ1 or PLCH2 or PLCB3 or PLCD3 or PLCB1 or PLCD1 or PLCG2 or PLCXD2

62. 1-phosphatidylinositol-4-phosphate 5-kinase, EC 2.7.1.68
   1-phosphatidyl-1D-myo-inositol-3-phosphate + ATP → ADP + H+ + phosphatidylinositol-3,5-bisphosphate  (cytosol)
   Genes: PIP5K1B or PIP5K1A or PIP5KL1 or PIP5K1C

63. 1-phosphatidylinositol-4-phosphate 5-kinase (PI pool), EC 2.7.1.68
   ATP + PI pool → 1-phosphatidyl-1D-myo-inositol-5-phosphate + ADP + H+  (Golgi apparatus)
   Genes: PIP5K1B or PIP5K1A or PIP5KL1 or PIP5K1C
   Evidence: PMID 9211928, 10231032, 11493657, 10358929

64. phosphatidylinositol-3,4,5-trisphosphate 3-phosphatase, EC 3.1.3.67
   1-phosphatidyl-1D-myo-inositol-5-phosphate + H2O → PI pool + Pi  (Golgi apparatus)
   Genes: TPTE2 or PTEN
   Evidence: PMID 7556092, 9367831

65. phosphatidylinositol 3-kinase (1-phosphatidyl-1D-myo-inositol-5-phosphate), EC 2.7.1.137
   1-phosphatidyl-1D-myo-inositol-5-phosphate + ATP → 1-phosphatidyl-myo-inositol-3,5-bisphosphate + ADP + H+  (Golgi apparatus)
   Genes: PIK3C3
   Evidence: PMID 9211928, 9043658, 11493657, 10358929

66. 1-phosphatidylinositol-4-phosphate 5-kinase (PI pool), EC 2.7.1.68
   ATP + PI pool → 1-phosphatidyl-1D-myo-inositol-5-phosphate + ADP + H+  (endoplasmic reticulum)
   Genes: PIP5K1B or PIP5K1A or PIP5KL1 or PIP5K1C
   Evidence: PMID 9211928, 10231032, 11493657, 10358929

67. phosphatidylinositol-3,4,5-trisphosphate 3-phosphatase, EC 3.1.3.67
   1-phosphatidyl-1D-myo-inositol-5-phosphate + H2O → PI pool + Pi  (endoplasmic reticulum)
   Genes: TPTE2 or PTEN
   Evidence: PMID 7556092, 9367831

68. ATP:1-phosphatidyl-1D-myo-inositol 3-phosphotransferase, EC 2.7.1.154
   ATP + PI pool → 1-phosphatidyl-1D-myo-inositol-3-phosphate + ADP + H+  (endoplasmic reticulum)
   Genes: (PIK3C2A and PIK3C2B) or PIK3C2G

69. phosphatidylinositol 3-kinase (1-phosphatidyl-1D-myo-inositol-5-phosphate), EC 2.7.1.137
   1-phosphatidyl-1D-myo-inositol-5-phosphate + ATP → 1-phosphatidyl-myo-inositol-3,5-bisphosphate + ADP + H+  (endoplasmic reticulum)
   Genes: PIK3C3
   Evidence: PMID 9211928, 9043658, 11493657, 10358929

70. phosphatidylinositol-4-phosphate 3-kinase, EC 2.7.1.154
   1-phosphatidyl-1D-myo-inositol-5-phosphate + ATP → ADP + H+ + phosphatidylinositol-3,5-bisphosphate  (endoplasmic reticulum)
   Genes: (PIK3C2A and PIK3C2B) or PIK3C2G

71. inositol polyphosphate multikinase (1D-myo-inositol-1,3,4,5-tetrakisphosphate), EC 2.7.1.151
   1D-myo-inositol-1,3,4,5-tetrakisphosphate + ATP → 1D-myo-inositol-1,3,4,5,6-pentakisphosphate + ADP + H+  (nucleus)
   Genes: IPMK

72. ATP:1D-myo-inositol-1,4,5,6-tetrakisphosphate 3-phosphotransferase, EC 2.7.1.151
   1D-myo-inositol-1,4,5,6-tetrakisphosphate + ATP → 1D-myo-inositol-1,3,4,5,6-pentakisphosphate + ADP + H+  (nucleus)
   Genes: IPMK

73. ATP:1D-myo-inositol-1,4,5-trisphosphate 6-phosphotransferase, EC 2.7.1.151
   ATP + D-myo-inositol-1,4,5-trisphosphate → 1D-myo-inositol-1,4,5,6-tetrakisphosphate + ADP + H+  (nucleus)
   Genes: IPMK

74. ATP:1D-myo-inositol-1,4,5-trisphosphate 3-phosphotransferase, EC 2.7.1.151
   ATP + D-myo-inositol-1,4,5-trisphosphate → 1D-myo-inositol-1,3,4,5-tetrakisphosphate + ADP + H+  (nucleus)
   Genes: IPMK

75. Phosphatidylinositol-3,4,5-trisphosphate 3-phosphohydrolase, EC 3.1.3.67
   H2O + phosphatidylinositol-3,4,5-trisphosphate → phosphatidylinositol-4,5-bisphosphate + Pi  (nucleus)
   Genes: PTEN

76. ATP:1-phosphatidyl-1D-myo-inositol-4,5-bisphosphate 3-phosphotransferase, EC 2.7.1.153
   ATP + phosphatidylinositol-4,5-bisphosphate → ADP + H+ + phosphatidylinositol-3,4,5-trisphosphate  (nucleus)
   Genes: PIK3CB or PIK3CG or PIK3CA or PIK3CD

77. 1-phosphatidyl-1D-myo-inositol-3,4,5-trisphosphate 5-phosphohydrolase, EC 3.1.3.36, 3.1.3.86
   H2O + phosphatidylinositol-3,4,5-trisphosphate → 1-phosphatidyl-1D-myo-inositol-3,4-bisphosphate + Pi  (nucleus)
   Genes: INPPL1 or INPP5D

78. 1-Phosphatidyl-1D-myo-inositol 3,4-bisphosphate 3-phosphohydrolase, EC 3.1.3.64
   1-phosphatidyl-1D-myo-inositol-3,4-bisphosphate + H2O → 1-phosphatidyl-1D-myo-inositol-4-phosphate + Pi  (nucleus)
   Genes: MTM1

79. ATP:1-phosphatidyl-1D-myo-inositol-4-phosphate 3-phosphotransferase, EC 2.7.1.154
   1-phosphatidyl-1D-myo-inositol-4-phosphate + ATP → 1-phosphatidyl-1D-myo-inositol-3,4-bisphosphate + ADP + H+  (nucleus)
   Genes: (PIK3C2A and PIK3C2B) or PIK3C2G

80. 1-phosphatidyl-1D-myo-inositol-3,4-bisphosphate 4-phosphohydrolase, EC 3.1.3.66
   1-phosphatidyl-1D-myo-inositol-3,4-bisphosphate + H2O → 1-phosphatidyl-1D-myo-inositol-3-phosphate + Pi  (nucleus)
   Genes: INPP4A or INPP4B

81. 1-Phosphatidyl-1D-myo-inositol 3-phosphate 3-phosphohydrolase, EC 3.1.3.64, 3.1.3.67
   1-phosphatidyl-1D-myo-inositol-3-phosphate + H2O → PI pool + Pi  (nucleus)
   Genes: MTM1

82. ATP:1-phosphatidyl-1D-myo-inositol 3-phosphotransferase, EC 2.7.1.137
   ATP + PI pool → 1-phosphatidyl-1D-myo-inositol-3-phosphate + ADP + H+  (nucleus)
   Genes: PIK3C3

83. 1-phosphatidyl-1D-myo-inositol-3-phosphate phosphorylation, EC 2.7.1.68
   1-phosphatidyl-1D-myo-inositol-3-phosphate + ATP → 1-phosphatidyl-1D-myo-inositol-3,4-bisphosphate + ADP + H+  (nucleus)
   Genes: PIP5K1B or PIP5K1A or PIP5KL1 or PIP5K1C

84. 1-phosphatidyl-1D-myo-inositol-3,4-bisphosphate phosphorylation, EC 2.7.1.68
   1-phosphatidyl-1D-myo-inositol-3,4-bisphosphate + ATP → ADP + H+ + phosphatidylinositol-3,4,5-trisphosphate  (nucleus)
   Genes: PIP5K1B or PIP5K1A or PIP5KL1

85. ATP:1-Phosphatidyl-1D-myo-inositol 4-phosphotransferase, EC 2.7.1.67
   ATP + PI pool → 1-phosphatidyl-1D-myo-inositol-4-phosphate + ADP + H+  (nucleus)
   Genes: PI4K2B or PI4KB or PI4K2A or PI4KA

86. ATP:1-Phosphatidyl-1D-myo-inositol 4-phosphotransferase
   1-phosphatidyl-1D-myo-inositol-4-phosphate + H2O → PI pool + Pi  (nucleus)

87. PI pool phosphorylation, EC 2.7.1.68
   ATP + PI pool → 1-phosphatidyl-1D-myo-inositol-5-phosphate + ADP + H+  (nucleus)
   Genes: PIP5K1B or PIP5K1A or PIP5KL1 or PIP5K1C

88. ATP:1-phosphatidyl-1D-myo-inositol-5-phosphate 4-phosphotransferase, EC 2.7.1.149
   1-phosphatidyl-1D-myo-inositol-5-phosphate + ATP → ADP + H+ + phosphatidylinositol-4,5-bisphosphate  (nucleus)
   Genes: PIP4K2A or PIP4K2C or PIP4K2B

89. Phosphatidyl-myo-inositol-4,5-bisphosphate 4-phosphohydrolase, EC 3.1.3.36
   H2O + phosphatidylinositol-4,5-bisphosphate → 1-phosphatidyl-1D-myo-inositol-4-phosphate + Pi  (nucleus)
   Genes: SYNJ2 or OCRL or INPP5E or SYNJ1 or INPP5B

90. ATP:1-phosphatidyl-1D-myo-inositol-4-phosphate 5-phosphotransferase, EC 2.7.1.68
   1-phosphatidyl-1D-myo-inositol-4-phosphate + ATP → ADP + H+ + phosphatidylinositol-4,5-bisphosphate  (nucleus)
   Genes: PIP5K1B or PIP5K1A or PIP5KL1 or PIP5K1C

91. 1-Phosphatidyl-1D-myo-inositol-4,5-bisphosphate inositoltrisphosphohydrolase, EC 3.1.4.11
   H2O + phosphatidylinositol-4,5-bisphosphate → 1,2-diacylglycerol-LD-PI pool + D-myo-inositol-1,4,5-trisphosphate + H+  (nucleus)
   Genes: PLCB4 or PLCD4 or PLCG1 or PLCB2 or PLCE1 or PLCZ1 or PLCB3 or PLCD3 or PLCB1 or PLCD1 or PLCG2

92. phospholipase C beta (1-phosphatidyl-1D-myo-inositol-4-phosphate), EC 3.1.4.11
   1-phosphatidyl-1D-myo-inositol-4-phosphate + H2O → 1,2-diacylglycerol-LD-PI pool + 1D-myo-inositol-1,4-bisphosphate + H+  (nucleus)
   Genes: PLCB1

93. phospholipase C beta (PI pool), EC 3.1.4.11
   H2O + PI pool → 1,2-diacylglycerol-LD-PI pool + H+ + inositol-1-phosphate  (nucleus)
   Genes: PLCB1

Genes: PLCB4, PLCH1, PLCD4, PLCG1, PLCB2, PLCE1, PLCZ1, PLCH2, PLCB3, PLCD3, PLCB1, PLCD1, PLCG2, PLCXD2, PIK3C2B, ISYNA1, MIOX, IMPA1, IMPA2, PIK3C3, MTMR12, MTM1, PIKFYVE, MTMR7, MTMR1, MTMR2, MTMR8, TNS2, NT5DC3, FIG4, SGPP1, CTDSPL2, PTPRQ, MTMR6, DUSP11, MTMR14, INPPL1, PMPCA, INPP5F, ASB12, PLPP6, SACM1L, MDP1, PI4K2B, PI4KB, PI4K2A, PI4KA, PIK3C2A, PIK3C2G, PIK3R5, INPP4A, INPP4B, TPTE2, PTEN, PIP5K1B, PIP5K1A, PIP5KL1, PIP5K1C, SYNJ2, OCRL, INPP5E, SYNJ1, INPP5B, PIP4P2, PIP4P1, PIP4K2A, PIP4K2C, PIP4K2B, PIK3CA, PIK3R1, PIK3CB, PIK3R2, PIK3CG, PIK3R3, PIK3CD, INPP5A, INPP5K, INPP5J, INPP1, ITPKC, ITPKA, ITPKB, MINPP1, INPP5D, ITPK1, IPMK, IPPK, PHPT1, NT5C, NT5M, IP6K2, PPIP5K2, IP6K3, PPIP5K1, IP6K1, NUDT10, NUDT4, NUDT11, NUDT3